One subsystem of 895 (emmaatlls/git_repository_emma), a genome-scale metabolic model of an organism or community that the file does not name: 12 reactions and 11 genes.
The model file names no subsystems; reactions are grouped by the subsystem or pathway that their identifiers have in BiGG, VMH, KEGG or MetaCyc, so a group may be only a fragment of its pathway.

1. Glucose 6-phosphate dehydrogenase, EC 1.1.1.363, 1.1.1.49
   D-Glucose 6-phosphate + NADP+ ⇌ 6-phospho-D-glucono-1,5-lactone + H+ + NADPH  (cytosol)
   Genes: OKGECE_01300

2. 6-phosphogluconolactonase, EC 3.1.1.31
   6-phospho-D-glucono-1,5-lactone + H2O → 6-Phospho-D-gluconate + H+  (cytosol)
   Genes: OKGECE_01299

3. 6-phosphogluconate dehydratase, EC 4.2.1.12
   6-Phospho-D-gluconate → 2-Dehydro-3-deoxy-D-gluconate 6-phosphate + H2O  (cytosol)
   Genes: OKGECE_01298

4. 2-dehydro-3-deoxy-phosphogluconate aldolase, EC 4.1.2.14, 4.1.2.55
   2-Dehydro-3-deoxy-D-gluconate 6-phosphate → Glyceraldehyde 3-phosphate + Pyruvate  (cytosol)
   Genes: OKGECE_01296

5. Transaldolase, EC 2.2.1.2
   Glyceraldehyde 3-phosphate + Sedoheptulose 7-phosphate ⇌ D-Erythrose 4-phosphate + D-Fructose 6-phosphate  (cytosol)
   Genes: OKGECE_00480

6. Transketolase, EC 2.2.1.1
   D-Erythrose 4-phosphate + D-Xylulose 5-phosphate ⇌ D-Fructose 6-phosphate + Glyceraldehyde 3-phosphate  (cytosol)
   Genes: OKGECE_00479

7. Transketolase, EC 2.2.1.1
   Alpha-D-Ribose 5-phosphate + D-Xylulose 5-phosphate ⇌ Glyceraldehyde 3-phosphate + Sedoheptulose 7-phosphate  (cytosol)
   Genes: OKGECE_00479

8. Phosphogluconate dehydrogenase, EC 1.1.1.351, 1.1.1.44
   6-Phospho-D-gluconate + NADP+ → CO2 + NADPH + D-Ribulose 5-phosphate  (cytosol)
   Genes: OKGECE_00481

9. Ribulose 5-phosphate 3-epimerase, EC 5.1.3.1
   D-Ribulose 5-phosphate ⇌ D-Xylulose 5-phosphate  (cytosol)
   Genes: OKGECE_03144

10. Ribose-5-phosphate isomerase, EC 5.3.1.6
   Alpha-D-Ribose 5-phosphate ⇌ D-Ribulose 5-phosphate  (cytosol)
   Genes: OKGECE_00478 or OKGECE_02422

11. Glucose 6 phosphate isomerase, EC 5.1.3.15, 5.3.1.9
   D-Glucose 6-phosphate ⇌ Beta D glucose 6 phosphate  (cytosol)
   Genes: OKGECE_02601

12. Beta-D-Glucose-6-phosphate NADP+ 1-oxoreductase, EC 1.1.1.363, 1.1.1.49
   Beta D glucose 6 phosphate + NADP+ → 6-phospho-D-glucono-1,5-lactone + H+ + NADPH  (cytosol)
   Genes: OKGECE_01300

Subsystem: Pentose phosphate pathway